blankName (saracardoso/Metabolic_Models): Exchange/demand reactions
Organism: Homo sapiens
1497 reactions.

reaction | equation | compartment | EC | gene rule | PMID
Transport of Myo-Inositol 1-Phosphate, Proton Symport | H+ [extracellular] + inositol-1-phosphate [extracellular] -> H+ [cytosol] + inositol-1-phosphate [cytosol] | several | - | - | 8145081 Closed in the default model.
Boundary reactions, extracellular, closed by default: benzo[a]pyrene; naphthalene; aflatoxin B1; trichloroethene; bromobenzene; 7,12-dimethylbenz[a]anthracene; 4-(n-nitrosomethylamino)-1-(3-pyridyl)-1-butanone; 1-nitronaphthalene; 1,1-dichloroethylene; 1,2-dibromoethane; chylomicron; SMCFA-blood-pool; heptylic acid; nonanoic acid; undecylic acid; NEFA blood pool in; VLDL; HDL; LDL; chylomicron remnant; VLDL remnant; HDL remnant; NEFA blood pool out; phospholipids extracellular pool; PNP; thiamin-P; dihydroneopterin; biocytin; heparan sulfate proteoglycan; chondroitin sulfate A (GalNAc4S-GlcA) proteoglycan; hyaluronan biosynthesis, precursor 1; LPL; ADP-ribose; gamma-tocotrienol; chitin-component; 1-organyl-2-lyso-sn-glycero-3-phosphocholine; 10-formyl-THF; 10-formyl-THF-glu(5); 10-formyl-THF-glu(6); 10-formyl-THF-glu(7); fatty acid pool; (24R)-24,25-dihydroxycalciol; 4-nitrocatechol; 4-hydroxy-tolbutamide; 4-nitrophenyl-sulfate; 5alpha-dihydrotestosterone-glucuronide; 5alpha-dihydrotestosterone-sulfate; pentaglutamyl-folate(THF); 6beta-hydroxytestosterone; hexaglutamyl-folate(THF); heptaglutamyl-folate(THF); type III A glycolipid; type IIIAb; N-acetylglucosamine; acetylcholine; sialyl(1,3)-sialyl(2,6)-galactosylgloboside; sialyl(2,3)-sialyl(2,6)-galactosylgloboside; 3,8-LD1; disialylgalactosylgloboside; VI3NeuAc-nLc6Cer; 1-alkyl-2-lysoglycerol-3-phosphocholine; alpha-pinene-oxide; (+)-alpha-pinene; bilirubin-monoglucuronoside; coumarin; deoxyadenosine; deoxyguanosine; digalactosylceramidesulfate; 2,6-dimethylheptanoyl-carnitine; deoxyribose; aflatoxin B1-exo-8,9-epoxide; ebastine; hydroxylated-ebastine; 16-glucuronide-estriol; estrone-glucuronide; III3Fuc-nLc6Cer; glycolipid; fucacgalfucgalacglcgalgluside heparan sulfate; IV3NeuAc,III3Fuc-nLc4Cer; IV3Neu5Ac,III4Fuc-Lc4Cer; fucfuc132galacglcgal14acglcgalgluside heparan sulfate; fucfucfucgalacglc13galacglcgal14acglcgalgluside heparan sulfate; lacto-N-fucopentaosyl-III-ceramide; fucgalfucgalacglcgalgluside heparan sulfate; fucosyl-galactosylgloboside; gal-glcnac-gal-globoside; galfuc12gal14acglcgalgluside heparan sulfate; galfucgalacglcgal14acglcgalgluside heparan sulfate; galgalfucfucgalacglcgalacglcgal14acglcgalgluside heparan sulfate; galgalgalthcrm heparan sulfate; GD1beta; (5-L-glutamyl)-L-amino acid; GP1c; GP1calpha; GT1a; guanine; 4-hydroxy-17beta-estradiol; umbelliferone; 6-hydroxypaclitaxel; IDP; maltotriose; nifedipine; hydroxy-nifedipine; 9-O-acetylated-GD3; 9-O-acetylated-GT3; hydroxide; (1R,2S)-naphthalene 1,2-oxide; [protein]-L-lysine; perillyl alcohol; (S)-3-sulfolactate; sphingosylphosphorylcholine; starch structure 1; starch structure 2; D-tagatose; paclitaxel; tolbutamide; trehalose; 3,5,3-triiodothyronine-4-sulfate; testosterone glucuronide; testosterone sulfate; tyramine-O-sulfate; 12-hydroxydodecanoic acid; 14-hydroxytetradecanoic acid; 16-hydroxyhexadecanoic acid; 19-hydroxytestosterone; maltodecaose; phenylacetylglycine; itaconate; ADP-glucose; ADP-mannose; D-ribulose; hyodeoxycholate; glycodeoxycholate; 4-nitrophenyl-phosphate; 5-L-gamma-glutamyl; agmatine; G00022; G00086; N-acetyl-D-mannosamine; spermine dialdehyde; G00040; G00079; G00083; V3(NeuAc)2-Gb5Cer; n5m2masn; glcnac-alpha-1,4-core 2; eumelanin; core 5; core 7; core 8.
Boundary reactions, extracellular, closed by default: 4-hydroxyretinoic acid; dolichol; albumin; Fatty Acid 9-Cis-Retinol; ceramide-1P pool; (4Z,7Z,10Z,13Z,16Z)-DPA; Ley Glycolipid; Leb Glycolipid; glycogenin G4G7; Glycogen, Structure 4 (Glycogenin-1,6-{2[1,4-Glc], [1,4-Glc]}); Glycogen, Structure 5 (Glycogenin-2[1,4-Glc]); (6Z,9Z)-octadecadienoic acid; 1-acylglycerol-3P pool; (9Z,12Z,15Z,18Z,21Z)-TPA; (9Z,12Z,15Z,18Z)-TTA; cholest-5-ene-3beta,7alpha,24(S)-triol; cholest-5-ene-3beta,7alpha,25-triol; cholest-5-ene-3beta,7alpha,27-triol; 6-[(1S,2R)-1,2-dihydroxy-3-triphosphooxypropyl]-7,8-dihydropterin; dTMP; dTTP; isomaltose; 3-keto-beta-D-galactose; lactose-6-phosphate; gamma-glutamyl-beta-cyanoalanine; gamma-glutamyl-3-aminopropiononitrile; prostaglandin H2; prostaglandin I2; dTDP; L-3-cyanoalanine; antichymotrypsin; antitrypsin; apoA1; fibrinogen; haptoglobin; plasminogen; prothrombin; chitobiose; prostaglandin B1; prostaglandin C1; prostaglandin C2; malonyl-CoA; eicosanoyl-CoA; CoA; 3-oxodocosanoyl-CoA; spermine monoaldehyde; spermidine monoaldehyde 2; spermidine dialdehyde; spermidine monoaldehyde 1; maltopentaose; beta-casomorphin; beta-casomorphin (1-6); neocasomorphin; neocasomorphin (1-5); apelin-13; apelin-(1-12); maltoheptaose; maltononaose; 2,3-cyclic-UMP; 3-UMP; kinetensin; kinetensin 1-7; kinetensin 1-8; neuromedin N; neuromedin N(1-4); kinetensin 1-3; kinetensin 4-8; N-acetyl-seryl-aspartyl-lysyl-proline; N-acetyl-seryl-aspartate; lysyl-proline; hypochlorite; UDP-galactose; D-galactosyl-N-acylsphingosine; alloxan; alpha-CEHC-glucuronide; 3-carboxy-alpha-chromanol; Sebacoyl Carnitine; Malonyl Carnitine; Adipoyl Carnitine; Suberyl Carnitine; Lauroyl Carnitine; Tetradecadienoyl Carnitine; Beta-Glucans; Beta Glucan-Glycocholate Complex; Beta Glucan-Taurocholic Acid Complex; Beta Glucan-Taurodeoxycholic Acid Complex; Glycylsarcosine; Gums; Guar Gum-Deoxyxholic Acid Complex; Guar Gum-Glycocholate Complex; Guar Gum-Taurocholic Acid Complex; Leucyl-Glycine; Pectin; Pectin-Deoxycholic Acid Complex; Pectin-Glycocholate Complex; Pectin-Taurocholic Acid Complex; Psyllium; Psillium-Glycocholic Acid Complex; Psyllium-Taurocholic Acid Complex; Psyllium-Taurodeoxycholic Acid Complex; S-Sulfo-L-Cysteine; cysteamine; dephospho-CoA; hypotaurine; phosphopantetheine; pantetheine; 5-methylthioadenosine; AICAR; N-carbamoyl-L-aspartate; 3-ureidopropionate; dCMP; orotidine-5-phosphate; palmitoleoyl-carnitine; 3-Methyl-Thio-Propionate; 21-hydroxypregnenolone; 2-oxoadipate; 3-ureidoisobutyrate; dihydrothymine; Acetyl-L-Lysine; Acetyl-Threonine; 2-Hydroxyadipic Acid; 19-Hydroxyandrost-4-Ene-3,17-Dione; biliverdin; N-acetylmethionine; lipoxin B4; N-acetyl-L-alanine; N-acetyl-L-asparagine; 5,12,20-TriHETE; (9E)-octadecenoylcarnitine; N-formimino-L-glutamate; 20-COOH-LTB4; 20-OH-LTB4; inositol-1-phosphate; N-acetyl-L-aspartate; N-(omega)-hydroxyarginine; saccharopine; Cia-5,8, Tetradecadienoic Acid; threonate; 10-HETE; 1-Vaccenoyl-Cholesterol, Cholesterol-Ester (18:1, Delta 11); 1-Linoleoyl-Cholesterol, Cholesterol-Ester (18:2, Delta 9, 12); 1-Gamma-Linolenoyl-Cholesterol, Cholesterol-Ester (18:3, Delta 6, 9, 12); Cholesteryl Arachidonate, Cholesterol-Ester (20:4, Delta 5,8,11,14); 1-Timnodnoyl-Cholesterol, Cholesterol-Ester (20:5, Delta 5,8,11,14,17); Cholesteryl Docosahexanoate, Cholesterol-Ester (22:6, Delta 4,7,10,13,16,19); Acetyl Isoleucine (Chemspider Id: 9964364); N-Acetylleucine; Acetylhomoserine; Phenylacetylglycine_phacgly; N-acetyl-L-glutamate.
Boundary reactions, extracellular, closed by default: Glycerol 2-Phosphate; L-cysteate; OAA; Phenyllactate; P-Cresol; P-Cresol Sulfate; L-Prolinylglycine; Alanyl-Arginyl-Cysteine; Alanyl-Arginyl-Glycine; Alanyl-Asparaginyl-Leucine; Alanyl-Glycyl-Lysine; Alanyl-Histidyl-Alanine; Alanyl-Lysine-Threonine; Arginyl-Alanyl-Alanine; Arginyl-Alanine-Phenylalanine; Arginyl-Alanyl-Threonine; Arginyl-Arginine; Arginyl-Arginyl-Lysine; Arginyl-Arginyl-Metheonine; Arginyl-Cystinyl-Glycine; Arginyl-Cystinyl-Serine; Arginyl-Glutamyl-Glutamate; Arginyl-Glutamyl-Proline; Arginyl-Glycyl-Glycine; Arginyl-Histidyl-Threonine; Arginyl-Leucyl-Phenylalanine; Arginyl-Lysyl-Aspartate; Arginyl-Phenylalanine-Arginine; Arginyl-Prolyl-Methionine; Arginyl-Prolyl-Threonine; Arginyl-Seryl-Serine; Argtyrval; Arginyl-Valyl-Cysteine; Arginyl-Valyl-Tryptophan; Asparaginyl-Asparaginyl-Arginine; Asparaginyl-Cysteinyl-Cysteine; Asparaginyl-Methionyl-Proline; Asparaginyl-Phenylalanyl-Aspartate; Asparaginyl-Phenylalanyl-Cysteine; Asparaginyl-Tyrosyl-Glycine; Asparaginyl-Tyrosyl-Phenylalanine; Asparaginyl-Tyrosyl-Threonine; Asparaginyl-Alanyl-Arginine; Aspartyl-Asparaginyl-Glutamate; Aspartyl-Glutamate; Aspartyl-Glutamyl-Proline; Aspartyl-Glutamyl-Tryptophan; Aspartyl-Histidyl-Cysteine; Aspartyl-Histidyl-Proline; Aspartyl-Lysyl-Glutamate; Aspartyl-Lysyl-Histidine; Aspartyl-Methionyl-Aspartate; Aspartyl-Prolyl-Lysine; Aspartyl-Valyl-Asparagine; Cystyl-Asparaginyl-Methionine; Cystyl-Aspartyl-Phenylalanine; Cystyl-Cysteine; Cystyl-Glutaminyl-Methionine; Cystyl-Glutamyl-Histidine; Cystyl-Glutamyl-Tryptophan; Cystyl-Leucyl-Threonine; Cystyl-Seryl-Methionine; Cystyl-Tyrosyl-Asparagine; Glutaminyl-Asparaginyl-Glutamine; Glutaminyl-Histidyl-Histidine; Glutaminyl-Histidyl-Lysine; Glutaminyl-Lysyl-Lysine; Glutaminyl-Lysyl-Tryptophan; Glutaminyl-Prolyl-Glutamate; Glutaminyl-Tryptophanyl-Glutamate; Glutaminyl-Tyrosyl-Leucine; Glutaminyl-Arginyl-Leucine; Glutaminyl-Asparaginyl-Leucine; Glutamyl-Glutamate; Glutamyl-Isoleucyl-Lysine; Glutamyl-Leucine; Glutamyl-Methionine; Glutamyl-Methioninyl-Histidine; Glutamyl-Threonine; Glutamyl-Threonyl-Lysine; Glutamyl-Tryptophanyl-Alanine; Glycyl-Histidyl-Asparagine; Glycyl-Histidyl-Lysine; Glycyl-Lysyl-Cysteine; Glycyl-Lysyl-Phenylalanine; Glycyl-Tyrosyl-Lysine; Glycyl-Valyl-Histidine; Histidyl-Arginyl-Cysteine; Histidyl-Arginyl-Serine; Histidyl-Aspartate; Histidyl-Cystyl-Cysteine; Histidyl-Glutaminyl-Alanine; Histidyl-Glutamate; Histidyl-Glutamyl-Glutamine; Histidyl-Lysyl-Lysine; Histidyl-Histidyl-Lysine; Histidyl-Lysyl-Alanine; Histidyl-Lysyl-Glutamate; Histidyl-Lysyl-Isoleucine; Histidyl-Lysyl-Threonine; Histidyl-Lysyl-Valine; Histidyl-Methionine; Histidyl-Methionyl-Glutamine; Histidyl-Phenylalanyl-Arginine; Histidyl-Prolyl-Lysine; Histidyl-Tryptophanyl-Histidine; Isoleucyl-Arginyl-Isoleucine; Isoleucyl-Asparaginyl-Histidine; Isolecyl-Aspartate; Isolecyl-Glutaminyl-Glutamate; Isolecyl-Glycyl-Arginine; Isolecyl-Prolyl-Lysine; Isolecyl-Seryl-Arginine; Isolecyl-Tryptophanyl-Tyrosine; Leucyl-Alanyl-Arginine; Leucyl-Asparaginyl-Aspartate; Leucyl-Aspartyl-Lysine; Leucyl-Leucyl-Tryptophan; Leucyl-Proline; Leucyl-Prolyl-Arginine; Leucyl-Seryl-Tryptophan; Leucyl-Tryptophan; Leucyl-Tryptophanyl-Arginine; Leucyl-Tyrosyl-Tyrosine; Leucyl-Valine; Lysyl-Arginyl-Leucine; Lysyl-Cysteinyl-Histidine; Lysyl-Glutaminyl-Phenylalanine; Lysyl-Glutamyl-Glutamate; Lysyl-Lysyl-Lysine; Lysyl-Phenylalanyl-Isoleucine; Lysyl-Tryptophanyl-Arginine; Lysyl-Tyrosyl-Isoleucine; Lysyl-Valyl-Phenylalanine; Lysyl-Valyl-Tryptophan; Methionyl-Arginyl-Leucine; Methionyl-Asparaginyl-Tyrosine; Methionyl-Glutaminyl-Tyrosine; Methionyl-Glycyl-Arginine; Methionyl-Histidyl-Lysine; Methionyl-Methionyl-Isoleucine; Methionyl-Phenylalanyl-Arginine; Methionyl-Tryptophanyl-Phenylalanine; Phenylalanyl-Asparaginyl-Methionine; Phenylalanyl-Aspartate; Phenylalanyl-Glutaminyl-Phenylalanine; Phenylalanyl-Leucine; Phenylalanyl-Leucyl-Aspartate; Phenylalanyl-Leucyl-Histidine; Phenylalanyl-Lysyl-Alanine.
Boundary reactions, extracellular, closed by default: Phenylalanyl-Lysyl-Proline; Phenylalanyl-Phenylalanine; Phenylalanyl-Phenylalaninyl-Asparagine; Phenylalanyl-Phenylalaninyl-Threonine; Phenylalanyl-Prolyl-Arginine; Phenylalanyl-Seryl-Tryptophan; Phenylalanyl-Threonyl-Lysine; Phenylalanyl-Tryptophanyl-Leucine; Phenylalanyl-Tyrosine; Phenylalanyl-Tyrosinyl-Glutamine; Phenylalanyl-Tyrosinyl-Lysine; Prolyl-Arginyl-Aspartate; Prolyl-Arginyl-Cysteine; Prolyl-Asparaginyl-Cysteine; Prolyl-Cysteine; Prolyl-Glutaminyl-Proline; Prolyl-Glutamatsyl-Lysine; Prolyl-Histidine; Prolyl-Histidyl-Tyrosine; Prolyl-Leucyl-Arginine; Prolyl-Lysyl-Proline; Prolyl-Phenylalanine; Prolyl-Prolyl-Arginine; Prolyl-Prolyl-Proline; Prolyl-Tryptophanyl-Lysine; Prolyl-Tryptophanyl-Threonine; Prolyl-Valyl-Glutamine; Seryl-Arginyl-Alanine; Seryl-Arginyl-Tryptophan; Seryl-Cysteinyl-Arginine; Seryl-Glycyl-Glutamate; Seryl-Lysyl-Histidine; Seryl-Phenylalanyl-Lysine; Seryl-Tryptophanyl-Histidine; Threonyl-Arginyl-Tyrosine; Threonyl-Asparaginyl-Tyrosine; Threonyl-Glutaminyl-Glutamate; Threonyl-Glutaminyl-Tyrosine; Threonyl-Histidinyl-Histidine; Threonyl-Isoleucyl-Arginine; Threonyl-Methionyl-Arginine; Threonyl-Phenylalanyl-Arginine; Threonyl-Seryl-Arginine; Threonyl-Threonyl-Arginine; Threonyl-Tyrosyl-Methionine; Tryptophanyl-Alanyl-Proline; Tryptophanyl-Arginyl-Alanine; Tryptophanyl-Aspartyl-Aspartate; Tryptophanyl-Glutaminyl-Glutamine; Tryptophanyl-Glutamyl-Glycine; Tryptophanyl-Glutamyl-Leucine; Tryptophanyl-Glutamyl-Proline; Tryptophanyl-Glutamyl-Tyrosine; Tryptophanyl-Glycyl-Leucine; Tryptophanyl-Glycyl-Phenylalanine; Tryptophanyl-Glycyl-Valine; Tryptophanyl-Histidyl-Methionine; Tryptophanyl-Isoleucyl-Lysine; Tryptophanyl-Isoleucyl-Tryptophan; Tryptophanyl-Leucyl-Valine; Tryptophanyl-Lysine; Tryptophanyl-Methionyl-Arginine; Tryptophanyl-Methionyl-Valine; Tryptophanyl-Phenylalanine; Tryptophanyl-Prolyl-Glycine; Tryptophanyl-Prolyl-Leucine; Tryptophanyl-Prolyl-Valine; Tryptophanyl-Seryl-Tyrosine; Tryptophanyl-Threonyl-Glutamate; Tryptophanyl-Threonyl-Isoleucine; Tryptophanyl-Threonyl-Tyrosine; Tryptophanyl-Tyrosyl-Glutamine; Tryptophanyl-Tyrosyl-Tyrosine; Tryptophanyl-Valyl-Aspartate; Tyrosyl-Alanine; Tyrosyl-Alaninyl-Phenylalanine; Tyrosyl-Arginyl-Glutamate; Tyrosyl-Arginyl-Serine; Tyrosyl-Aspartyl-Arginine; Tyrosyl-Cysteinyl-Glycine; Tyrosyl-Cysteinyl-Threonine; Tyrosyl-Glutamate; Tyrosyl-Leucyl-Arginine; Tyrosyl-Phenylalanyl-Tyrosine; Tyrosyl-Threonine; Tyrosyl-Tryptophanyl-Phenylalanine; Tyrosyl-Tyrosine; Tyrosyl-Valyl-Methionine; Valyl-Arginyl-Glycine; Valyl-Histidyl-Asparagine; Valyl-Leucyl-Phenylalanine; Valyl-Lysyl-Tyrosine; Valyl-Phenylalanyl-Arginine; Valyl-Prolyl-Tryptophan; Valyl-Seryl-Arginine; Valyl-Tryptophanyl-Phenylalanine; Valyl-Tryptophanyl-Valine; Valyl-Valine; Tryptophanyl-Glycyl-Aspartate; Hexanoate (N-C6:0); core 4; glcnac-alpha-1,4-core 1; de-Fuc form of PA6 (wo peptide linkage); N-acetylgalactosamine; cis-aconitate; O-methylhippurate; glycogenin G4G4; 5beta-cholestane-3alpha,7alpha,26-triol; 7alpha-hydroxycholest-4-en-3-one; 7alpha,12alpha-dihydroxycholest-4-en-3-one; 7-Ketolithocholate; Glycylleucine; Glycyl-Phenylalanine; Glycylproline; D-glucarate; maltohexaose; 2-methylbutyrylglycine; 3-methylcrotonoylglycine; N-Acetyl-Tyrosine; Vanil-Lactate; N-Acetylvanilalanine; 3-Methyl-Glutaconate; 3-Methyl-Glutarate; Propionyl-Glycine; Mevalonate-Lactone; Tiglyl Glycine; Glutaconate; 3-Hydroxyisovaleric Acid; 3-Hydroxy-Adipate; 3-Hydroxy-Sebacic Acid; 3-Hydoxy-Suberic Acid; 5-Hydroxyhexanoic Acid; 7-Hydroxy-Octanoate; Ethylmalonic Acid; Hexanoyl-Glycine; Methyl-Succinate; Suberyl-Glycine; Trans,Cis,Cis-2,11,14-Eicosatrienoic Acid; isobutyrylglycine; succinate semialdehyde; cholesterol-ester-palm; 15-deoxy-prostaglandin J2; tryptamine; N-methylsalsolinol; S-adenosylmethioninamine; apoB100; apoC1; apoC2; apoC3; apoE.
Boundary reactions, extracellular, closed by default: Dopamine-4-O-Glucuronide; Dopamine-3-O-Glucuronide; 4-S-Glutathionyl-5,6-Dihydroxyindoline; 5-S-Cysteinyldopamine; 5-S-glutathionyl-dopamine; 6,7-dihydroxy-1,2,3,4-tetrahydroisoquinoline; 1,2-dehydrosalsolinol; GD3; GD2; GD1a; 5-S-glutathionyl-L-dopa; 5-S-Cysteinylglycine Dopa; 5-S-cysteinyldopa; GA1; Ganglioside Gm1; GM1b; GD1b; GT1b; 3-Dehydrochenodeoxychollyc acid; 7oxo-3alpha-hydroxy-5beta-cholan-24-oic acid; 3-Dehydrocholic acid; 3oxo-7alpha,12alpha-Dihydroxy-5beta-cholan-24-oic acid; 3-dehydro-Deoxycholate; 3-dehydro-Lithocholate; Cholic acid-24glucuronide, CA-24G; Cholic acid 3-sulfate; Chenodeoxycholic acid-24glucuronide, CDCA-24G; Chenodeoxycholic acid-3glucuronide, CDCA-3G; Deoxycholic acid-24glucuronide, CDA-24G; Deoxycholic acid-3glucuronide, CDA-3G; Deoxycholic acid 3-sulfate; Glycocholic acid 3-sulfate; Glycochenodeoxycholic acid 3-sulfate; Glycodeoxycholic acid 3-sulfate; Glycoursodeoxycholic acid 3-sulfate; Hyocholic acid-24glucuronide, HCA-24G; Hyocholic acid-6glucuronide, HCA-6G; Hyodeoxycholic acid-24glucuronide, HDCA-24G; Hyodeoxycholic acid-6glucuronide, HDCA-6G; Hyocholic acid; gamma-Muricholate; Lithocholic acid-24glucuronide, CDCA-24G; Lithocholic acid-3glucuronide, CDCA-3G; Lithocholic acid 3-sulfate; Taurocholic acid 3-sulfate; Taurochenodeoxycholic acid 3-sulfate; Taurodeoxycholic acid 3-sulfate; Taurohyocholic acid; N-(3alpha,6alpha,7alpha-Trihydroxy-5beta-cholan-24-oyl)taurine; Tauroursodeoxycholic acid 3-sulfate; 12-HT or M-VI, 12-hydroxy tacrolimus; 13,31-O-Didesmethyl-tacrolimus; 13-O-desmethyl tacrolimus, 13-DMT or M-I; 1,4-Dihydroxy-midazolam; 13,15-O-didesmethyl tacrolimus; 15,31-O-Didesmethyl-tacrolimus; 15-DMT or M-III, 15-O-desmethyl tacrolimus; 1-hydroxy S-ibuprofen; 1-hydroxy S-ibuprofen-glucuronide; 1'-OH-midazolam-glucuronide; 1'-OH-midazolam; 2-hydroxy-atorvastatin-acid / ortho-hydroxy-atorvastatin acid; 2-hydroxy-atorvastatin-acyl-glucuronide; 2-hydroxy-atorvastatin-lactone / ortho-hydroxy-atorvastatin lactone; 2-hydroxy-atorvastatin-lactone-glucuronide; 2-hydroxy-R-ibuprofen; 2-hydroxy-S-ibuprofen; 2-hydroxy S-ibuprofen-glucuronide; 31-DMT or M-II, 31-O-desmethyl tacrolimus; 3'-alpha,5'beta-dihydroxy-pravastatin / 3'-alpha5'beta6'beta-trihydroxy pravastatin; 3',5'-dihydrodiol-simvastatin-lactone form; 3-hydroxy R-ibuprofen; 3-hydroxy S-ibuprofen; 3-hydroxy S-ibuprofen-glucuronide; 3''-hydroxy-lovastatin acid form; 3'-hydroxy-simvastatin-acid form; 3-alpha-iso-pravastatin; 3-hydroxy-acetaminophen; 4-beta-OH-gliclazide; 4-hydroxy-atorvastatin-acid / para-hydroxy-atorvastatin acid; 4-hydroxy-atorvastatin-lactone / para-hydroxy-atorvastatin lactone; 4-OH-midazolam-glucuronide; 4-OH-midazolam; 3-keto-5,6,-dihydroxy-pravastatin; 5,6-epoxy-3-alpha-iso-pravastatin; 5-hydroxy-fluvastatin; 5-hydroxy-fluvastatin-glucuronide; 6-alpha-OH-gliclazide; 6-beta-OH-gliclazide; 6-beta-OH-gliclazide-glucuronide; 6'-beta-carboxy-simvastatin-acid form; 6-epipravastatin; 6'-beta-hydroxy-methyl-simvastatin-acid form; 6'-beta-hydroxy simvastatin acid; 6-hydroxy-fluvastatin; 6-hydroxy-fluvastatin-glucuronide; 7-alpha-OH-gliclazide; 7-beta-OH-gliclazide; 7-beta-OH-gliclazide-glucuronide; 7-hydroxy-3-alpha-iso-pravastatin; acetaminophen/paracetamol; Acetaminophen glucuronide; acetaminophen-glutathione-conjugate; AM19 (cyclosporine); AM1A4N (cyclosporine); AM1Ac (cyclosporine); AM1A (cyclosporine); AM1AL (cyclosporine); AM1c4N9 (cyclosporine); AM1c9 (cyclosporine); AM1c (cyclosporine); AM1c-glucuronide (cyclosporine); AM1 (cyclosporine); AM4N9 (cyclosporine); AM4N (cyclosporine); AM9 (cyclosporine); atorvastatin-acid; atorvastatin-lactone; R-carboxy ibuprofen; S-carboxy ibuprofen; S-carboxy ibuprofen glucuronide; carboxy-gliclazide; cerivastatin; cerivastatin-M1; cerivastatin-M23; cerivastatin-M24; cyclosporine; cyclosporine-sulphate; cysteine-conjugate-acetaminophen; deoxy-fluvastatin-dinor; N-desisopropyl-fluvastatin; dehydro-gliclazide; desacyl dehydro-pravastatin; 31-O-Desmethyl,19-Hydroxy,37, 39-Epoxy-tacrolimus; fluvastatin; des-isopropyl-dihydro-fluvastatin-tetranor; des-isopropyl-dihydro-fluvastatin-tetranor-glucuronide; glucuronide-conjugate of 3-methoxy-acetaminophen; Gliclazide; glucuronide-thiomethyl-acetaminophen conjugate; ibuprofen-S; ibuprofen acyl glucuronide; Losartan-E3174/ losartan-M6; Losartan; Losartan-N1-glucuronide; Losartan-M1; Losartan-M2; Losartan-M4 (glucuronide derivative); Losartan-M5; Losartan-N2-glucuronide / Losartan-M7; Midazolam; Midazolam-glucuronide; acetaminophen-mercapturate-conjugate/N-acetyl-cysteine-acetaminophen; Methyl-hydroxy-gliclazide.
Boundary reactions, extracellular, closed by default: N-desmethyl-rosuvastatin; acid metabolite of nifedipine; lactone form of nifedipine; Nitropyridine metabolite of nifedipine; hydroxy metabolite of nifedipine; oxypurinol-1-riboside; oxypurinol-7-riboside; des-isoproylpropionic-acid-fluvastatin; pitavastatin; pitavastatin-lactone; pitavastatin-M3; pravastatin; pravastatin glucuronide; rosuvastatin; rosuvastatin-5S-lactone; sulphate-conjugate-3-methoxy-acetaminophen; simvastatin lactone form; simvastatin dihydroxy acid form; sulphate-conjugate of thiomethyl-acetaminophen; sulphate-conjugate-acetaminophen; Tacrolimus; threo-isomer of fluvastain; trans-lactone-fluvastatin; Torasemide; Torasemide-M1; Torasemide-M3; Torasemide-M5; triol metabolite of pravastatin; thiomethyl-sulphoxide-acetaminophen-glucuronide; thiomethyl-sulphoxide-acetaminophen-sulphate; 1-alpha,25-dihydroxyvitamin D2; 1,2-diacylglycerol-chylomicron pool; 1,2-diacylglycerol-VLDL pool; fatty acid-uptake pool; (11Z,14Z)-eicosadienoic acid; (13Z)-octadecenoic acid; (7Z)-octadecenoic acid; (7Z)-tetradecenoic acid; 10,13,16,19-docosatetraenoic acid; 7-palmitoleic acid; 8,11-eicosadienoic acid; 9-heptadecylenic acid; nonadecylic acid; tridecylic acid; ximenic acid; bile-PC pool; carbonate; 20-hydroxy-arachidonate; steroids; xenobiotics; 1,2-diacylglycerol-LD-PC pool; N-formyl-L-glutamate; dehydrocholic acid; omega-muricholic acid; taurohyocholic acid; glycohyocholic acid; glycohyodeoxycholic acid; glycodehydrocholic acid; hyocholic acid; tauro-omega-muricholic acid; taurodehydrocholic acid; tauro-hyodeoxycholic acid.
Boundary reactions, extracellular, both ways: TAG-extraction; propanoate; butyrate; valeric acid; hexanoic acid; octanoic acid; decanoic acid; glucose; linoleate; linolenate; phytanic acid; histidine; isoleucine; leucine; lysine; methionine; phenylalanine; threonine; tryptophan; valine; H2O; O2; LDL remnant; CO2; alanine; asparagine; glutamine; tyrosine; cysteine; arginine; glycine; proline; serine; aspartate; glutamate; Pi; NH3; sulfate; urate; Fe2+; HCO3-; H+; choline; ethanolamine; glycerol; acetate; ornithine; sulfite; methylimidazoleacetic acid; 4-aminobutyrate; dopamine; noradrenaline; 5-hydroxy-L-tryptophan; adrenaline; Fe3+; D-aspartate; D-alanine; ethanol; 5-formyl-THF; lactose; H2S; 1-methylnicotinamide; thiamin-PPP; heme; biotin; keratan sulfate I; keratan sulfate I, degradation product 1; keratan sulfate II (core 2-linked); keratan sulfate II (core 4-linked); chondroitin sulfate B - dermatan sulfate (IdoA2S-GalNAc4S) proteoglycan; chondroitin sulfate C (GalNAc6S-GlcA) proteoglycan; chondroitin sulfate D (GlcNAc6S-GlcA2S) proteoglycan; chondroitin sulfate E (GalNAc4,6diS-GlcA) proteoglycan; hyaluronate; de-Fuc form of PA6; PA6; n2m2nmasn; sialyl-Tn antigen; disialyl-T antigen; estradiol-17beta 3-glucuronide; sarcosine; acetoacetate; pyruvate; (R)-3-hydroxybutanoate; L-lactate; D-lactate; mannose; xylitol; fructose; galactose; nicotinate; riboflavin; pyridoxine; pantothenate; folate; retinol; iodide; nitrite; chloride; alpha-tocopherol; alpha-tocotrienol; gamma-tocopherol; ITP; dITP; ascorbate; thiamin; hydrogen-cyanide; homoserine; leukotriene F4; oxalate; lipoic acid; glucosamine; selenate; 2-acetyl-1-alkyl-sn-glycero-3-phosphocholine; citrulline; D-xylose; glycophosphatidylinositol-(GPI)-anchored-protein-precursor; 13-cis-retinoyl-glucuronide; 24R,25-dihyoxyvitamin D2; 25-hydroxyvitamin D2; calcidiol; 2-hydroxybutyrate; 2-methylcitrate; 3,4-dihydroxyphenylethyleneglycol; L-dopa; cGMP; L-3-amino-isobutanoate; D-3-amino-isobutanoate; 4-hydroxy-debrisoquine; 4-hydroxyphenylacetate; isocaproic-aldehyde; 4-pyridoxate; 5-alpha-dihydrotestosterone; pentaglutamyl-folate(DHF); 5-hydroxy-omeprazole; 5-methyl-THF; hexaglutamyl-folate(DHF); heptaglutamyl-folate(DHF); L-arabitol; acetaldehyde; acetone; adenine; adenosine; ADP; ADP-ribose-2-phosphate; etiocholan-3alpha-ol-17-one 3-glucuronide; AKG; beta-alanine; aldosterone; AMP.
Boundary reactions, extracellular, both ways: androsterone; androsterone-glucuronide; antipyrine; 20alpha-hydroxy-4-pregnen-3-one; aquacob(III)alamin; L-arabinose; bilirubin-bisglucuronoside; bilirubin; cAMP; beta-carotene; (-)-trans-carveol; cys-gly; cholate; glycocholate; taurocholate; glycochenodeoxycholate; taurochenodeoxycholate; cholesterol; citrate; CMP; CO; creatine; cytosine; L-carnitine; cortisol; corticosterone; cytidine; deoxycytidine; debrisoquin; dehydroascorbic acid; dehydroepiandrosterone sulfate; dihydrofolate; deoxyinosine; edaravone; dopamine-3-O-sulfate; deoxyuridine; estradiol-17beta; estrone 3-sulfate; formate; fucfucfucgalacglcgal14acglcgalgluside heparan sulfate; 6-deoxy-L-galactose; globoside; GD1c; GDP; betaine; glycerate; GMP; GQ1b; GQ1balpha; guanosine; GSSG; GSH; GTP; H2O2; hypoxanthine; IMP; inositol; inosine; cystine; leukotriene A4; leukotriene B4; leukotriene C4; LTD4; leukotriene E4; limonene; maltose; methanol; L-metanephrine; 3-mercaptolactate-cysteine-disulfide; methylglyoxal; NAD+; NADP+; nicotinamide; NO; norepinephrine sulfate; O2-; omeprazole; phenylacetylglutamine; progesterone; prostaglandin D2; prostaglandin E1; prostaglandin E2; prostaglandin F2alpha; pyridoxamine; pyridoxal; ribitol; retinoate; retinoyl-glucuronide; ribose; sphinganine-1-phosphate; sphingosine-1-phosphate; serotonin; succinate; sucrose; taurine; thiocyanate; THF; thymine; thymidine; thyroxine; triiodothyronine; testosterone; thiosulfate; thromboxane A2; UDP; UMP; uracil; urea; uridine; UTP; vitamin D2; vitamin D3; galactosylglycerol; XTP; estriol; etiocholanolone; D-ornithine; D-arginine; creatinine; glucose-1,6-bisphosphate; L-iduronic acid; D-glucitol; G00032; orotate; pyridoxal-phosphate; xanthurenate; homovanillate; G00082; coproporphyrin I; coproporphyrin III; gpi_sig; dgpi_prot heparan sulfate; dem2emgacpail_prot heparan sulfate; 3-deoxy-D-glycero-D-galacto-2-nonulosonic acid; mem2emgacpail_prot heparan sulfate; m3gacpail_prot heparan sulfate; spermine; glycogen; adrenic acid; eicosanoate; arachidonate; ATP; DPA; DHA; 1,2-diacylglycerol-LD-TAG pool; dihomo-gamma-linolenate; omega-3-arachidonic acid; elaidate; (S)-Glycerate; palmitate.
Boundary reactions, extracellular, both ways: palmitolate; cerotic acid; histamine; margaric acid; lignocerate; gamma-linolenate; 2-lysolecithin pool; nervonic acid; stearate; oleate; PC-LD pool; PE-LD pool; PG-CL pool; Phytanate; PS-LD pool; pentadecylic acid; retinyl-ester; stearidonic acid; TAG-VLDL pool; (6Z,9Z,12Z,15Z,18Z,21Z)-THA; (6Z,9Z,12Z,15Z,18Z)-TPA; EPA; myristic acid; cis-vaccenic acid; cholesterol-ester pool; 4-aminobutanal; CTP; dGMP; dGTP; glycerone; DHAP; FAD; formaldehyde; glucose-1-phosphate; 3-ketolactose; uroporphyrinogen I; coproporphyrinogen I; GM2; GM1; PRPP; UDP-glucose; CDP; MAM00186s; Chenodeoxycholate; taurolithocholate; glycolithocholate; tauroursodeoxycholate; glycoursodeoxycholate; sulfochenodeoxycholate; lithocholate; ursodeoxycholate; sulfoglycolithocholate; sulfotaurolithocholate; reverse triiodthyronine; prostaglandin A1; prostaglandin A2; prostaglandin B2; prostaglandin E3; prostaglandin F1alpha; prostaglandin G2; hypothiocyanite; Cyanosulfurous Acid Anion; Cyanate; nitryl-chloride; gamma-CEHC-glucuronide; gamma-carboxyethyl-hydroxychroman; ceramide pool; hepoxilin A3; 3-Hydroxy Butyryl Carnitine; 3-Hydroxydodecanoylcarnitine; 3-Hydroxydecanoylcarnitine; 3-Hydroxyhexadecenoylcarnitine; 3-Hydroxyhexadecanoylcarnitine; 3-Hydroxy-Isovaleryl Carnitine; 3-Hydroxyoctadecadienoylcarnitine; 3-Hydroxyoctadecanoyl Carnitine; 3-Hydroxy-Tetradecanoyl Carnitine; 3-Hydroxy Tetradecenoyl-7-Carnitine; 3-Hydroxy Trans7,10-Hexadecadienoyl Carnitine; 3-Hydroxy Trans5,8Tetradecadienoyl Carnitine; Decanoyl Carnitine; Dodecanedioyl Carnitine; Hexadecanedioic Acid Mono-L-Carnitine Ester; O-butanoylcarnitine; Succinyl Carnitine; Tiglyl Carnitine; Glutaryl Carnitine; Hexanoyl Carnitine; L-octanoylcarnitine; cis-erucic acid; behenic acid; Docosanedioicacid; Isovaleryl Carnitine; trans-4-hydroxy-L-proline; D-alanyl-D-alanine; carnosine; 3alpha,12alpha-dihydroxy-5beta-cholanate; Glycyl-Glycine; Leucylleucine; taurodeoxycholate; FMN; ubiquinone; ubiquinol; 4-hydroxyphenylpyruvate; 3-methyl-2-oxobutyrate; 2-oxo-3-methylvalerate; 4-methyl-2-oxopentanoate; 5-oxoproline; SAH; anthranilate; 2-phospho-D-glycerate; 5-hydroxyindoleacetate; phosphocholine; L-cystathionine; dimethylglycine; ethanolamine-phosphate; sn-glycerol-3-PC; glyceraldehyde; guanidinoacetate; homocysteine; isocitrate; 4-hydroxy-2-quinolinecarboxylic acid; L-2-aminoadipate; kynurenine; PEP; quinolinate; xanthosine-5-phosphate; xanthosine; 3-phospho-D-glycerate; 3-hydroxyanthranilate; UDP-glucuronate; 3-hydroxy-L-kynurenine; nicotinate ribonucleotide; sn-glycerol-3-phosphate; argininosuccinate; O-acetylcarnitine; O-propanoylcarnitine; (6Z,9Z)-octadecadienoylcarnitine; octadecenoylcarnitine(5); stearoylcarnitine; L-palmitoylcarnitine; 8,9-EET; 12(S)-HPETE; 15(S)-HPETE; 15-Keto-Prostaglandin F2A; 4-hydroxyphenyllactate; 3-hydroxyisobutyrate; hydracrylate; 3-(3-Hydroxy-Phenyl)Propionate Hydroxy Derivative Glucuronide; 3-Methylhistidine.
Boundary reactions, extracellular, both ways: 4-acetamidobutanoate; gamma-butyrobetaine; 5,6-Dihydrouracil; 5(S)-HPETE; provitamin D3; Acetyl-Glycine; N-acetylornithine; Adipic Acid; SAM; (S)-2-aminobutanoate; 13(S)-HPODE; 5(S)-HETE; prostaglandin J2; lipoxin A4; anandamide; 5,6-EET; 11,12-EET; 14,15-EET; 9(10)-EpOME; 12(13)-EpOME; 6-oxo-prostaglandin F1alpha; beta-hydroxy-beta-methylbutyrate; 3-O-methyldopa; 6-trans-LTB4; 15(S)-HETrE; 15-deoxy-PGD2; androsterone sulfate; 15(S)-HEPE; leukotriene B5; 14,15-DiHETE; cortisone; Dodecanedioic Acid; methylmalonate; Hexadecanediocacid; homogentisate; homocarnosine; Homocitrulline; hexanoyl-CoA; linoleic-carnitine; L-pipecolate; (R)-mevalonate; L-hydroxylysine; Sebacicacid; Suberic Acid; N6,N6,N6-trimethyl-L-lysine; tetradecenoylcarnitine(5); thromboxane B2; urocanate; 3-(3-Hydroxy-Phenyl)Propionate; 3-methoxytyramine; 5-aminolevulinate; D-Arabitol; allantoin; cis-gondoic acid; lauric acid; glycolate; phenylacetate; 3-phosphoserine; (9E)-tetradecenoic acid; hippurate; benzoate; normetanephrine; 16alpha-hydroxyestrone; retinal; maltotetraose; dihydrobiopterin; tetrahydrobiopterin; SM pool; L-Homocystine; F1alpha; N-acetylneuraminate; creatine-phosphate; azelaic acid; 3alpha,7alpha-dihydroxy-5beta-cholestanate; 3alpha,7alpha,12alpha-trihydroxy-5beta-cholestanate; 2-oxobutyrate; D-gluconic acid; fumarate; malate; PPi; indoleacetate; NH4+; galactitol; glucuronate; putrescine; spermidine; xanthine; 4-hydroxybenzoate; 3,4-dihydroxyphenylacetate; phenylpyruvate; tyramine; 2-hydroxyphenylacetate; lanosterol; vanillylmandelate; glyoxalate; isovalerylglycine; Succinylacetone; 2-Hydroxy-3-Methyl-Valerate; 2-Hydroxy-Isovalerate; 2-Methyl-3-Hydroxy-Butyrate; 2-Methyl-3-Hydroxy-Valerate; 3-Hydroxy-3-Methyl-Glutarate; 3-Hydroxy-Glutarate; 4-Hydroxy-Butyrate; 7Z,10Z-Hexadecadienoic Acid; (Z,Z,Z)-7,10,13-Hexadecatrienoic Acid; Trans-Delta-2-Heptadecanoic Acid; 5,8,11,14,17-Eicosapentenoic Acid; N-acetyl-L-cysteine; 4-coumarate; 15(R)-HEPE; ecgonine-methyl ester; 12-hydroxy-arachidonate; 18-hydroxy-arachidonate; squalene; 5-guanidino-2-oxopentanoate; 4-androstene-3,17-dione; dehydroepiandrosterone; 16alpha-hydroxydehydroepiandrosterone; 5alpha-androstane-3,17-dione; 5alpha-androstane-3alpha,17beta-diol; estrone; 2-hydroxyestrone; 2-hydroxyestradiol-17beta; 2-methoxyestrone; 2-methoxyestradiol-17beta; 21-hydroxyallopregnanolone; 11-deoxycortisol; 11-deoxycorticosterone; pregnenolone; allopregnanolone; 17alpha-hydroxyprogesterone; 17alpha-hydroxypregnenolone; 5alpha-pregnane-3,20-dione; pregnenolone sulfate; 17alpha-hydroxypregnenolone sulfate; 24-hydroxycholesterol; 26-hydroxycholesterol; 25-hydroxycholesterol; desmosterol; cholesterol-sulfate; 3-iodo-L-tyrosine; 3,5-diiodo-L-tyrosine; 13-cis-retinoate; 9-cis-retinoate; 2,5-dihydroxybenzoate; 3,4-dihydroxymandelate; formyl-N-acetyl-5-methoxykynurenamine; peroxynitrite; (18R)-HEPE.
Boundary reactions, extracellular, both ways: 5(S)-HEPE; 5,15-DiHETE; 11-dehydro-thromboxane B2; 4-hydroxy-2-nonenal; homocysteine-thiolactone; gamma-glutamyl-cysteine; N8-acetylspermidine; 5-methoxytryptophol; melatonin; 6-hydroxymelatonin; picolinic acid; salsolinol; uroporphyrin I; N-methylhistamine; porphobilinogen; 1,3-diaminopropane; methylamine; propane-1,2-diol; L-xylulose; D-xylulose; malonic-dialdehyde; sphingosine; hexadecenoylcarnitine(9); imidazole-4-acetate; 5-hydroxytryptophol; 5,10-methylene-THF; protoporphyrin; aminoacetone; quinonoid dihydrobiopterin; sphinganine; selenomethionine; N1-acetylspermidine; calcitriol; pristanic acid; 12,13-hydroxyoctadec-9(z)-enoate; 9,10-hydroxyoctadec-12(Z)-enoate; fructose-1,6-bisphosphate; cocaine; 5-amino-2-oxopentanoic acid; Dopamine 4-O-Sulphate; glucosylceramide pool; GM3; CMP-N-acetylneuraminate; 3,4-Dihydroxyphenylethanol; PI pool; 12(S)-HHT; Galactosyl Glucosyl Ceramide; NADH; Ursodeoxycholic acid 3-sulfate; 3'-S-hydroxy-pravastatin; 3'-S-hydroxy-pravastatin-tetranor; 6'-beta-hydroxy-lovastatin lactone form; 6'-exomethylene-lovastatin-acid form; 6'-exomethylene-lovastatin lactone form; allopurinol; ibuprofen-R; 3'-hydroxy-iso-delta-4',5'-hydroxy acid form of lovastatin; lovastatin lactone form; oxypurinol; taurine conjugate of S-ibuprofen; 2-arachidonoylglycerol; TAG-chylomicron pool; fatty acid-chylomicron pool; 1-acylglycerol-chylomicron pool; fatty acid-VLDL pool; 1-acylglycerol-VLDL pool; (10Z)-heptadecenoic acid; (11Z,14Z,17Z)-eicosatrienoic acid; (13Z)-eicosenoic acid; (13Z,16Z)-docosadienoic acid; 10,13,16-docosatriynoic acid; 12,15,18,21-tetracosatetraenoic acid; 13,16,19-docosatrienoic acid; 9-eicosenoic acid; cis-cetoleic acid; henicosanoic acid; mead acid; physeteric acid; tricosanoic acid; retinyl palmitate; biomass; chenodiol; LacCer pool; arachidonate derivatives.